AGORA2 Enterococcus faecalis T11: Lysine metabolism
Organism: Enterococcus faecalis T11
11 reactions and 14 genes.

reaction | equation | compartment | EC | gene rule | PMID
Lysine biosynthesis AAA pathway 2/AcetylCoA to Lysine | N2-Acetyl-L-aminoadipyl-delta-phosphate + Nicotinamide adenine dinucleotide phosphate - reduced → N2-Acetyl-L-aminoadipate semialdehyde + Nicotinamide adenine dinucleotide phosphate + hydrogenphosphate | cytosol | - | WP_002381968.1 or EFMG_RS10085 | -
N2-(D-1-carboxylethyl)-L-lysine:NADP+ oxidoreductase (L-lysine-forming) | Water + Lysopine + Nicotinamide adenine dinucleotide phosphate ⇌ proton + L-lysine + Nicotinamide adenine dinucleotide phosphate - reduced + Pyruvate | cytosol | - | WP_002363318.1 or EFMG_RS14520 or WP_002362189.1 or EFMG_RS07715 | -
lysine decarboxylase | proton + L-lysine → 1,5-Diaminopentane + Carbon dioxide | cytosol | 4.1.1.18 | - | -
4-hydroxy-tetrahydrodipicolinate synthase | L-Aspartate 4-semialdehyde + Pyruvate ⇌ 4-hydroxy-tetrahydrodipicolinate + Water + proton | cytosol | - | 565640.5.2098.peg | -
4-hydroxy-tetrahydrodipicolinate reductase | 4-hydroxy-tetrahydrodipicolinate + proton + Nicotinamide adenine dinucleotide - reduced ⇌ Water + Nicotinamide adenine dinucleotide + 2,3,4,5-Tetrahydrodipicolinate | cytosol | - | 565640.5.2382.peg | -
L,L-diaminopimelate aminotransferase (irreversible) | L-glutamate + Water + proton + 2,3,4,5-Tetrahydrodipicolinate → LL-2,6-Diaminoheptanedioate + 2-Oxoglutarate | cytosol | - | 565640.5.2051.peg | -
diaminopimelate epimerase | LL-2,6-Diaminoheptanedioate ⇌ meso-2,6-Diaminoheptanedioate | cytosol | 5.1.1.7 | WP_002361202.1 or EFMG_RS06100 | -
Acetyl-L,L-diaminopimelate aminotransferase | 2-Oxoglutarate + N6-Acetyl-LL-2,6-diaminoheptanedioate ⇌ N Acetyl L 2 amino 6 oxopimelate + L-glutamate | cytosol | 2.6.1.- | 565640.5.2052.peg | -
2,3,4,5-Tetrahydrodipicolinate:NAD+ oxidoreductase | Nicotinamide adenine dinucleotide + 2,3,4,5-Tetrahydrodipicolinate ⇌ 2,3-Dihydrodipicolinate + proton + Nicotinamide adenine dinucleotide - reduced | cytosol | - | WP_002391225.1 | -
dihydrodipicolinate reductase (NADPH) | 2,3-Dihydrodipicolinate + proton + Nicotinamide adenine dinucleotide phosphate - reduced → Nicotinamide adenine dinucleotide phosphate + 2,3,4,5-Tetrahydrodipicolinate | cytosol | 1.3.1.26 | WP_002391225.1 | -
N-acetyl-L,L-diaminopimelate deacetylase irreversible | Water + N6-Acetyl-LL-2,6-diaminoheptanedioate → LL-2,6-Diaminoheptanedioate + Acetate | cytosol | - | 565640.5.468_17.peg | -

Genes: 565640.5.2051.peg, 565640.5.2382.peg, 565640.5.2098.peg, WP_002381968.1, EFMG_RS10085, 565640.5.2052.peg, WP_002363318.1, EFMG_RS14520, WP_002362189.1, EFMG_RS07715, 565640.5.468_17.peg, WP_002361202.1, EFMG_RS06100, WP_002391225.1